Starch and sucrose metabolism in Escherichia coli DEC4C
Subsystem of AGORA2 Escherichia coli DEC4C, a genome-scale metabolic model of Escherichia coli DEC4C, version 2.01. It holds 27 reactions and 28 genes.

1. 1,4-beta-D-Glucan glucohydrolase (BGLA), EC 3.2.1.21
   cellobiose + H2O -> 2 D-glucose  (cytosol)
   Genes: WP_000871478.1
   MetaNetX MNXR6106

2. beta-glucosidase (methyl-alpha-D-glucoside) (MADGBG), EC 3.2.1.21
   H2O + alpha-Methyl-D-glucoside <-> D-glucose + methanol  (cytosol)
   Genes: WP_000871478.1
   MetaNetX MNXR94312

3. beta-glucosidase (MBDGBG), EC 3.2.1.21
   H2O + beta-Methylglucoside <-> D-glucose + methanol  (cytosol)
   Genes: WP_000871478.1
   MetaNetX MNXR94313

4. Maltose phosphorylase (MLTP4), EC 2.4.1.8
   Maltose + phosphate <-> beta D-Glucose 1-phosphate + D-glucose  (cytosol)
   Genes: BC28_RS16285 and BC28_RS16285
   MetaNetX MNXR93724

5. alpha,alpha-Trehalose:orthophosphate beta-D-glucosyltransferase (TREGLUDR2), EC 2.4.1.64
   phosphate + Trehalose <-> beta D-Glucose 1-phosphate + D-glucose  (cytosol)
   Genes: BC28_RS16285 and BC28_RS16285
   MetaNetX MNXR93767

6. Sucrose:sucrose 1F-beta-D-fructosyltransferase (S1FBFRCTSLT)
   2 Sucrose <-> 1F-beta-D-Fructosylsucrose + D-glucose  (cytosol)
   Genes: BC28_RS20870 or WP_001301736.1

7. beta-glucoside kinase, cellobiose kinase (CELLBK)
   ATP + cellobiose -> 6-Phospho-beta-D-glucosyl-(1,4)-D-glucose + ADP + H+  (cytosol)
   Genes: WP_001116570.1 or BC28_RS19305
   MetaNetX MNXR26477

8. glycogen synthase (ADPGlc) (GLCS1), EC 2.4.1.21
   ADP alpha-D-glucoside(2-) -> ADP + Glycogen + H+  (cytosol)
   Genes: BC28_RS06890
   MetaNetX MNXR80378

9. glycogen phosphorylase (GLCP)
   Glycogen + phosphate -> D-Glucose 1-phosphate  (cytosol)
   Genes: BC28_RS06960 or (BC28_RS06895 or WP_000081903.1 or WP_000993447.1)
   MetaNetX MNXR93939

10. 3 phospho D glyceroyl phosphate alpha D glucose 1 phosphate 6 phosphotransferase (G16BPSi)
   3-Phospho-D-glyceroyl phosphate + D-Glucose 1-phosphate -> 3-Phospho-D-glycerate + Alpha-D-Glucose 1,6-bisphosphate  (cytosol)
   Genes: BC28_RS03535

11. D Glucose 1 phosphate D glucose 1 phosphate 6 phosphotransferase irreversible (G1PPTi)
   2 D-Glucose 1-phosphate + H+ -> Alpha-D-Glucose 1,6-bisphosphate + D-glucose  (cytosol)
   Genes: WP_001301733.1

12. Maltodextrin phosphorylase (maltopentaose) (MLTP1), EC 2.4.1.1
   maltopentaose + phosphate <-> D-Glucose 1-phosphate + Maltotetraose  (cytosol)
   Genes: BC28_RS06960
   MetaNetX MNXR83380

13. Maltodextrin phosphorylase (maltohexaose) (MLTP2), EC 2.4.1.1
   Maltohexaose + phosphate <-> D-Glucose 1-phosphate + maltopentaose  (cytosol)
   Genes: BC28_RS06960
   MetaNetX MNXR39735

14. Maltodextrin phosphorylase (maltoheptaose) (MLTP3), EC 2.4.1.1
   maltoheptaose + phosphate <-> D-Glucose 1-phosphate + Maltohexaose  (cytosol)
   Genes: BC28_RS06960
   MetaNetX MNXR39736

15. Amylomaltase (maltohexaose) (AMALT4), EC 2.4.1.25
   Maltose + Maltohexaose -> D-glucose + maltoheptaose  (cytosol)
   Genes: BC28_RS06965
   MetaNetX MNXR94166

16. Amylomaltase (maltopentaose) (AMALT3), EC 2.4.1.25
   Maltose + maltopentaose -> D-glucose + Maltohexaose  (cytosol)
   Genes: BC28_RS06965
   MetaNetX MNXR94165

17. Amylomaltase (maltotetraose) (AMALT2), EC 2.4.1.25
   Maltose + Maltotetraose -> D-glucose + maltopentaose  (cytosol)
   Genes: BC28_RS06965
   MetaNetX MNXR94164

18. maltose-6-phosphate hydrolase (MALT6PH), EC 3.2.1.122
   H2O + Maltose 6-phosphate -> D-Glucose 6-phosphate + D-glucose  (cytosol)
   Genes: BC28_RS05135
   MetaNetX MNXR93691

19. alpha,alpha-trehalose-phosphate synthase (UDP-forming) (TRE6PS), EC 2.4.1.15
   D-Glucose 6-phosphate + UDPglucose -> H+ + alpha,alpha-Trehalose 6-phosphate + UDP  (cytosol)
   Genes: BC28_RS14205
   MetaNetX MNXR69996

20. trehalose-6-phosphate hydrolase (TRE6PH), EC 3.2.1.93
   H2O + alpha,alpha-Trehalose 6-phosphate -> D-Glucose 6-phosphate + D-glucose  (cytosol)
   Genes: BC28_RS01735
   MetaNetX MNXR93690

21. trehalose-phosphatase (TRE6PP), EC 3.1.3.12
   H2O + alpha,alpha-Trehalose 6-phosphate -> phosphate + Trehalose  (cytosol)
   Genes: BC28_RS14200
   MetaNetX MNXR5121

22. maltose trehalose isomerase (MTI), EC 5.4.99.16
   Trehalose <-> Maltose  (cytosol)
   Genes: WP_000064252.1 or BC28_RS09035
   MetaNetX MNXR3648

23. Amylomaltase (maltotriose) (AMALT1), EC 2.4.1.25
   Maltose + maltotriose -> D-glucose + Maltotetraose  (cytosol)
   Genes: BC28_RS06965
   MetaNetX MNXR94163

24. Alpha-Glucosidase (MALT), EC 3.2.1.20
   H2O + Maltose -> 2 D-glucose  (cytosol)
   Genes: (WP_000380861.1 or WP_000695517.1) or BC28_RS23515
   KEGG R00028; MetaNetX MNXR101350

25. maltose O-acetyltransferase (MALTATr), EC 2.3.1.79
   Acetyl-CoA + Maltose <-> Acetyl-maltose + CoA  (cytosol)
   Genes: WP_000102553.1 or BC28_RS23230
   MetaNetX MNXR3392

26. Alpha, Alpha-Trehalase (TREH), EC 3.2.1.28
   H2O + Trehalose -> 2 D-glucose  (cytosol)
   Genes: WP_000934216.1 or BC28_RS06280
   KEGG R06103; MetaNetX MNXR95163

27. UDPglucose Pyrophosphohydrolase (UDPGP), EC 3.6.1.45, 3.6.1.8, 3.6.1.9
   H2O + UDPglucose -> D-Glucose 1-phosphate + 2 H+ + UMP  (cytosol)
   Genes: BC28_RS23130
   KEGG R00287; MetaNetX MNXR105070